Path2Models BMID000000142576: Valine, leucine and isoleucine degradation
Organism: Mycoplasma gallisepticum CA06_2006.052-5-2P
4 reactions and 4 genes.
The model assigns no subsystems; reactions are grouped by the KEGG pathway of their KEGG reaction, so a group may be only a fragment of its pathway. Arrows are two-way because the pipeline did not curate directions.

reaction | equation | compartment | EC | gene rule | PMID
R07603 | 2 H(+) + (S)-3-methyl-2-oxovalerate + Thiamine diphosphate <=> CO(2) + 2-Methyl-1-hydroxybutyl-TPP | intracellular | 1.2.4.4 | HFMG06CAA_3727 | -
R07604 | H(+) + [Dihydrolipoyllysine-residue (2-methylpropanoyl)transferase] S-(2-methylbutanoyl)dihydrolipoyllysine + Thiamine diphosphate <=> 2-Methyl-1-hydroxybutyl-TPP + Enzyme N6-(lipoyl)lysine | intracellular | 1.2.4.4 | HFMG06CAA_3727 | -
enzyme N6-(dihydrolipoyl)lysine:NAD+ oxidoreductase | H(+) + NADH(2-) + Enzyme N6-(lipoyl)lysine <=> dihydrolipoylprotein + NAD(+) | intracellular | 1.8.1.4 | HFMG06CAA_3727 or HFMG06CAA_3731 or HFMG06CAA_3737 or HFMG06CAA_3743 | -
(S)-2-methylbutanoyl-CoA:enzyme N6-(dihydrolipoyl)lysine S-(2-methylbutanoyl)transferase | dihydrolipoylprotein + 2-methylbutanoyl-CoA <=> CoA + [Dihydrolipoyllysine-residue (2-methylpropanoyl)transferase] S-(2-methylbutanoyl)dihydrolipoyllysine | intracellular | 2.3.1.168 | HFMG06CAA_3727 | -